One subsystem of SRR9222046.asm1 (Gibbons-Lab/2021_microbiome_course_data), a genome-scale metabolic model of an organism or community that the file does not name: 11 reactions and 12 genes.
The model file names no subsystems; reactions are grouped by the subsystem or pathway that their identifiers have in BiGG, VMH, KEGG or MetaCyc, so a group may be only a fragment of its pathway.

1. D-serine dehydrogenase
   NADP+ + D-Serine <=> 2-Aminomalonate semialdehyde + H+ + NADPH  (cytosol)
   Genes: k141_49_361

2. L-serine dehydrogenase, EC 1.1.1.276
   NADP+ + L-Serine <=> 2-Aminomalonate semialdehyde + H+ + NADPH  (cytosol)
   Genes: k141_49_361

3. Glycerate kinase, EC 2.7.1.165, 2.7.1.31
   ATP + (R)-Glycerate => D-Glycerate 2-phosphate + ADP + H+  (cytosol)
   Genes: k141_49_258

4. Homoserine dehydrogenase  NADH   irreversible, EC 1.1.1.3
   L-Aspartate 4-semialdehyde + H+ + NADH => L-Homoserine + NAD+  (cytosol)
   Genes: k141_49_100

5. Phosphoglycerate dehydrogenase, EC 1.1.1.95
   3-Phospho-D-glycerate + NAD+ => 3-Phosphohydroxypyruvate + H+ + NADH  (cytosol)
   Genes: k141_13_101

6. Phosphoserine transaminase, EC 2.6.1.52
   3-Phosphohydroxypyruvate + L-Glutamate => 2-Oxoglutarate + O-Phospho-L-serine  (cytosol)
   Genes: k141_13_103

7. Phosphoserine phosphatase (L-serine), EC 3.1.3.3
   H2O + O-Phospho-L-serine => Phosphate + L-Serine  (cytosol)
   Genes: k141_13_94 or (k141_13_23 and k141_13_94)

8. Glycine hydroxymethyltransferase, reversible, EC 2.1.2.1
   L-Serine + 5,6,7,8-Tetrahydrofolate <=> Glycine + H2O + 5,10-Methylenetetrahydrofolate  (cytosol)
   Genes: k141_58_11

9. L-serine deaminase, EC 4.3.1.15, 4.3.1.17, 4.3.1.19
   L-Serine => Ammonium + Pyruvate  (cytosol)
   Genes: k141_54_182 or k141_58_55 or (k141_58_54 and k141_58_55)

10. D-serine deaminase, EC 4.3.1.18
   D-Serine => Ammonium + Pyruvate  (cytosol)
   Genes: k141_58_55

11. L-threonine dehydrogenase, EC 1.1.1.103
   NAD+ + L-Threonine => L-2-Amino-3-oxobutanoate + H+ + NADH  (cytosol)
   Genes: k141_18_107

Genes: k141_49_361, k141_58_11, k141_49_258, k141_49_100, k141_13_101, k141_13_103, k141_13_94, k141_13_23, k141_58_55, k141_54_182, k141_58_54, k141_18_107

Subsystem: Glycine and Serine Metabolism